AGORA2 Streptococcus agalactiae str Gottschalk 13227: Arginine and proline metabolism
Organism: Streptococcus agalactiae str Gottschalk 13227
18 reactions and 28 genes.

1. 1-Pyrroline-4-hydroxy-2-carboxylate aminohydrolase (decyclizing) (1P4H2CBXLAH), EC 3.5.4.22
   1-Pyrroline-4-hydroxy-2-carboxylate + H2O + H+ ⇌ 2,5-Dioxopentanoate + Ammonium  (cytosol)
   Genes: SAG0210_RS118205

2. 5-deoxyadenosine nuclosidase (5DOAN)
   5-Deoxyadenosine + H2O → 5-deoxyribose + Adenine  (cytosol)

3. Adenosylmethionine Decarboxylase (ADMDC), EC 4.1.1.50
   S-Adenosyl-L-methionine + H+ → S-Adenosylmethioninamine + CO2  (cytosol)

4. L-Arginine:glycine amidinotransferase (ARGAMDTR)
   4-Aminobutanoate + L-arginine ⇌ 4-Guanidinobutanoate + Ornithine  (cytosol)
   Genes: SAG0210_RS116440 or fsa [WP_000873297.1] or SAG0210_RS120530 or SAG0210_RS116075

5. ornithine transaminase (ORNTA), EC 2.6.1.13
   2-Oxoglutarate + Ornithine → L-Glutamate 5-semialdehyde + L-glutamate  (cytosol)

6. glutamate 5-kinase (GLU5K), EC 2.7.2.11
   ATP + L-glutamate → ADP + L-Glutamate 5-phosphate  (cytosol)
   Genes: 1105238.3.1578.peg

7. Arginine deiminase (ARGDA), EC 3.5.3.6
   L-arginine + H2O → L-citrulline + Ammonium  (cytosol)
   Genes: (SAG0210_RS121235 or WP_000194844.1) or (SAG0210_RS121235 or WP_000194844.1)

8. Carbamate kinase (CBMKr), EC 2.7.2.2
   ATP + CO2 + Ammonium ⇌ ADP + Carbamoyl phosphate + 2 H+  (cytosol)
   Genes: SAG0210_RS120955 or SAG0210_RS121255 or arcC [WP_000237847.1] or WP_001074358.1

9. N-acetylornithine carbamoyltransferase (ACOCT), EC 2.1.3.9
   N(2)-acetyl-L-ornithine + Carbamoyl phosphate → N-Acetyl-L-citrulline + phosphate  (cytosol)
   Genes: QOR44_RS01290 [WP_001203821.1] or SAG0210_RS116445 or QOR44_RS01285 [WP_000203489.1] or tkt [WP_000141866.1] or SAG0210_RS114010 or WP_000141743.1

10. Creatinine iminohydrolase (CRTNIH)
   creatinine + H2O + H+ ⇌ N-Methylhydantoin + Ammonium  (cytosol)
   Genes: SAG0210_RS118215

11. L-Erythro-4-Hydroxyglutamate:2-Oxoglutarate Aminotransferase (EHGLAT), EC 2.6.1.1
   2-Oxoglutarate + erythro-4-hydroxy-L-glutamate(1-) → 4-hydroxy-2-oxoglutarate(2-) + L-glutamate  (cytosol)
   Genes: SAG0210_RS112870 or QOR44_RS02875 [WP_000221826.1]

12. 2-dehydro-3-deoxy-phosphogluconate aldolase (DDPGA), EC 4.1.2.14
   4-hydroxy-2-oxoglutarate(2-) ⇌ glyoxylate + Pyruvate  (cytosol)
   Genes: ((SAG0210_RS115845 or SAG0210_RS117980) and (SAG0210_RS115845 or SAG0210_RS117980)) or (SAG0210_RS117980 or SAG0210_RS115845)

13. gamma-glutamyl-gamma aminobutyric acid dehydrogenase (GGGABADr), EC 1.2.1.-
   gamma-glutamyl-gamma-butyraldehyde + H2O + NADP+ ⇌ gamma-glutamyl-gamma aminobutyric acid + 2 H+ + NADPH  (cytosol)
   Genes: WP_000542448.1 or SAG0210_RS119600

14. Gamma-glutamyl-gamma aminobutyric acid dehydrogenase, NAD (GGGABARr), EC 1.2.1.-
   gamma-glutamyl-gamma-butyraldehyde + H2O + NAD+ ⇌ gamma-glutamyl-gamma aminobutyric acid + 2 H+ + NADH  (cytosol)
   Genes: WP_000542448.1 or SAG0210_RS119600

15. methylthioadenosine nucleosidase (MTAN), EC 3.2.2.16
   5-Methylthioadenosine + H2O → 5-Methylthio-D-ribose + Adenine  (cytosol)
   Genes: SAG0210_RS111835 and SAG0210_RS111835

16. L-ProlineNADP+ 5-oxidoreductase (P5CRyr), EC 1.5.1.2
   NADP+ + L-proline ⇌ 1-Pyrroline-5-carboxylate + 2 H+ + NADPH  (cytosol)
   Genes: WP_001865901.1 or SAG0210_RS113475

17. L-ProlineNAD+ 5-Oxidoreductase (PRO1x), EC 1.5.1.2, 1.5.99.8
   NAD+ + L-proline → 1-Pyrroline-5-carboxylate + 2 H+ + NADH  (cytosol)
   Genes: WP_001865901.1 or SAG0210_RS113475

18. Succinylarginine dihydrolase (SADH), EC 2.6.1.69
   2 H2O + 2 H+ + N2-Succinyl-L-arginine → CO2 + 2 Ammonium + N2-Succinyl-L-ornithine  (cytosol)
   Genes: WP_000194844.1 or SAG0210_RS121235